# Biosynthesis of nucleotide sugars - Wolbachia endosymbiont of Corcyra cephalonica
KEGG pathway wee01250
Organism: Wolbachia endosymbiont of Corcyra cephalonica (Prokaryotes > Bacteria > Alphaproteobacteria > Wolbachia)
Derived from the reference map by orthology, which does not show that the pathway is active here.
Class: Pathway map

## UDP-MurNAc biosynthesis, Fru-6P => UDP-MurNAc (module M00995, partly present)
1) D-Fructose 6-phosphate => D-Glucosamine 6-phosphate. L-Glutamine + D-Fructose 6-phosphate <=> L-Glutamate + D-Glucosamine 6-phosphate (R00768, EC 2.6.1.16). Catalysed by glutamine---fructose-6-phosphate transaminase (isomerizing): glmS (LOK48_01375).
2) D-Glucosamine 6-phosphate => alpha-D-Glucosamine 1-phosphate. Reaction R02060. No gene is listed for this step.
3) alpha-D-Glucosamine 1-phosphate => N-Acetyl-alpha-D-glucosamine 1-phosphate. Acetyl-CoA + alpha-D-Glucosamine 1-phosphate <=> CoA + N-Acetyl-alpha-D-glucosamine 1-phosphate (R05332, EC 2.3.1.157). Catalysed by bifunctional UDP-N-acetylglucosamine pyrophosphorylase / glucosamine-1-phosphate N-acetyltransferase: LOK48_01900.
4) N-Acetyl-alpha-D-glucosamine 1-phosphate => UDP-N-acetyl-alpha-D-glucosamine. UTP + N-Acetyl-alpha-D-glucosamine 1-phosphate <=> Diphosphate + UDP-N-acetyl-alpha-D-glucosamine (R00416, EC 2.7.7.23). Catalysed by bifunctional UDP-N-acetylglucosamine pyrophosphorylase / glucosamine-1-phosphate N-acetyltransferase: LOK48_01900.
5) UDP-N-acetyl-alpha-D-glucosamine => UDP-N-acetyl-3-(1-carboxyvinyl)-D-glucosamine. Phosphoenolpyruvate + UDP-N-acetyl-alpha-D-glucosamine <=> UDP-N-acetyl-3-(1-carboxyvinyl)-D-glucosamine + Orthophosphate (R00660, EC 2.5.1.7). Catalysed by UDP-N-acetylglucosamine 1-carboxyvinyltransferase: murA (LOK48_03840).
6) UDP-N-acetyl-3-(1-carboxyvinyl)-D-glucosamine => UDP-N-acetylmuramate. UDP-N-acetylmuramate + NAD+ <=> UDP-N-acetyl-3-(1-carboxyvinyl)-D-glucosamine + NADH + H+ (R03191, EC 1.3.1.98). Catalysed by UDP-N-acetylmuramate dehydrogenase: murB (LOK48_02480). Alternatively: UDP-N-acetylmuramate + NADP+ <=> UDP-N-acetyl-3-(1-carboxyvinyl)-D-glucosamine + NADPH + H+ (R03192, EC 1.3.1.98). Catalysed by UDP-N-acetylmuramate dehydrogenase: murB.

## Further reactions
D-Mannose 6-phosphate <=> D-Mannose 1-phosphate (R01818, EC 5.4.2.8). Catalysed by phosphomannomutase: LOK48_01930.
